GCA_000156175.1 (dienerlab/2026_strain_course): L-alanine biosynthesis I
Organism: an organism or community that the file does not name
3 reactions and 1 gene.

1. L-Leucine:2-oxoglutarate aminotransferase (rxn00806_c0), EC 2.6.1.42
   2-Oxoglutarate + L-Leucine <-> L-Glutamate + 4MOP  (cytosol)
   Genes: GG692711_1_118

2. L-Valine:2-oxoglutarate aminotransferase (rxn00903_c0), EC 2.6.1.42
   2-Oxoglutarate + L-Valine <-> L-Glutamate + 3-Methyl-2-oxobutanoate  (cytosol)
   Genes: GG692711_1_118

3. L-Isoleucine:2-oxoglutarate aminotransferase (rxn01575_c0), EC 2.6.1.42
   2-Oxoglutarate + L-Isoleucine <-> L-Glutamate + 3MOP  (cytosol)
   Genes: GG692711_1_118